A KEGG organism pathway
Organism: Methanoculleus submarinus (Prokaryotes > Archaea > Methanobacteriota > Methanoculleus)
Projected from a reference pathway through KEGG orthologs, so not all of it need apply to this organism.

Reaction sequence 1:
1. D-Glucose 1-phosphate => dTDP-glucose. dTTP + D-Glucose 1-phosphate <=> Diphosphate + dTDP-glucose (R02328, EC 2.7.7.24). Catalysed by glucose-1-phosphate thymidylyltransferase: OH143_05435, OH143_07720; UDP-N-acetylglucosamine diphosphorylase / glucose-1-phosphate thymidylyltransferase / UDP-N-acetylgalactosamine diphosphorylase / glucosamine-1-phosphate N-acetyltransferase / galactosamine-1-phosphate N-acetyltransferase: OH143_05430.
2. dTDP-glucose => dTDP-4-oxo-6-deoxy-D-glucose. dTDP-glucose <=> dTDP-4-oxo-6-deoxy-D-glucose + H2O (R06513, EC 4.2.1.46). Catalysed by dTDP-glucose 4,6-dehydratase: rfbB (OH143_07710).
3. dTDP-4-oxo-6-deoxy-D-glucose <=> dTDP-4-dehydro-beta-L-rhamnose (R06514, EC 5.1.3.13). Catalysed by dTDP-4-dehydrorhamnose 3,5-epimerase: OH143_07705.
4. dTDP-4-dehydro-beta-L-rhamnose => dTDP-L-rhamnose. dTDP-L-rhamnose + NADP+ <=> dTDP-4-dehydro-beta-L-rhamnose + NADPH + H+ (R02777, EC 1.1.1.133). Catalysed by dTDP-4-dehydrorhamnose reductase: rfbD (OH143_07715).

Reaction sequence 2:
1. D-Fructose 6-phosphate => D-Glucosamine 6-phosphate. L-Glutamine + D-Fructose 6-phosphate <=> L-Glutamate + D-Glucosamine 6-phosphate (R00768, EC 2.6.1.16). Catalysed by glutamine---fructose-6-phosphate transaminase (isomerizing): glmS (OH143_05440).
2. D-Glucosamine 6-phosphate => alpha-D-Glucosamine 1-phosphate. alpha-D-Glucosamine 1-phosphate <=> D-Glucosamine 6-phosphate (R02060, EC 5.4.2.10). Catalysed by phosphoglucosamine mutase: glmM (OH143_05425).
3. alpha-D-Glucosamine 1-phosphate => N-Acetyl-alpha-D-glucosamine 1-phosphate. Acetyl-CoA + alpha-D-Glucosamine 1-phosphate <=> CoA + N-Acetyl-alpha-D-glucosamine 1-phosphate (R05332, EC 2.3.1.157). Catalysed by UDP-N-acetylglucosamine diphosphorylase / glucose-1-phosphate thymidylyltransferase / UDP-N-acetylgalactosamine diphosphorylase / glucosamine-1-phosphate N-acetyltransferase / galactosamine-1-phosphate N-acetyltransferase: OH143_05430.
4. N-Acetyl-alpha-D-glucosamine 1-phosphate => UDP-N-acetyl-alpha-D-glucosamine. UTP + N-Acetyl-alpha-D-glucosamine 1-phosphate <=> Diphosphate + UDP-N-acetyl-alpha-D-glucosamine (R00416, EC 2.7.7.23). Catalysed by UDP-N-acetylglucosamine diphosphorylase / glucose-1-phosphate thymidylyltransferase / UDP-N-acetylgalactosamine diphosphorylase / glucosamine-1-phosphate N-acetyltransferase / galactosamine-1-phosphate N-acetyltransferase: OH143_05430.

Reaction sequence 3:
1. UDP-N-acetyl-alpha-D-glucosamine => UDP-N-acetyl-2-amino-2-deoxy-D-glucuronate. UDP-N-acetyl-alpha-D-glucosamine + 2 NAD+ + H2O <=> UDP-N-acetyl-2-amino-2-deoxy-D-glucuronate + 2 NADH + 2 H+ (R00421, EC 1.1.1.136). Catalysed by UDP-N-acetyl-D-glucosamine/UDP-N-acetyl-D-galactosamine dehydrogenase: OH143_10215.
2. UDP-N-acetyl-2-amino-2-deoxy-D-glucuronate <=> UDP-N-acetyl-D-galactosaminuronic acid (R08706, EC 5.1.3.45). Catalysed by UDP-N-acetylglucosamine/UDP-N-acetyl-alpha-D-glucosaminouronate 4-epimerase: OH143_10220, OH143_10510.
3. From the substrate of step 1: UDP-N-acetyl-alpha-D-glucosamine <=> UDP-N-acetyl-D-galactosamine (R00418, EC 5.1.3.7). Catalysed by UDP-N-acetylglucosamine/UDP-N-acetyl-alpha-D-glucosaminouronate 4-epimerase: OH143_10220, OH143_10510.
4. UDP-N-acetyl-D-galactosamine => UDP-N-acetyl-D-galactosaminuronic acid. UDP-N-acetyl-D-galactosamine + 2 NAD+ + H2O <=> UDP-N-acetyl-D-galactosaminuronic acid + 2 NADH + 2 H+ (R06894, EC 1.1.1.-). Catalysed by UDP-N-acetyl-D-glucosamine/UDP-N-acetyl-D-galactosamine dehydrogenase: OH143_10215.

Reaction sequence 4:
1. D-Fructose 6-phosphate <=> D-Mannose 6-phosphate. D-Mannose 6-phosphate <=> D-Fructose 6-phosphate (R00772, EC 5.3.1.8). Catalysed by mannose-1-phosphate guanylyltransferase / mannose-6-phosphate isomerase: OH143_10520.
2. D-Mannose 6-phosphate <=> D-Mannose 1-phosphate (R01818, EC 5.4.2.8). Catalysed by phosphomannomutase: OH143_06420; phosphomannomutase / phosphoglucomutase: glmM (OH143_10490).
3. D-Mannose 1-phosphate => GDP-mannose. GTP + D-Mannose 1-phosphate <=> Diphosphate + GDP-mannose (R00885, EC 2.7.7.13). Catalysed by mannose-1-phosphate guanylyltransferase: OH143_04220; mannose-1-phosphate guanylyltransferase / mannose-6-phosphate isomerase: OH143_10520.

Reaction sequence 5:
1. UDP-N-acetyl-alpha-D-glucosamine <=> UDP-N-acetyl-D-mannosamine (R00420, EC 5.1.3.14). Catalysed by UDP-N-acetylglucosamine 2-epimerase (non-hydrolysing): wecB (OH143_02185), wecB (OH143_05800), wecB (OH143_06245).
2. UDP-N-acetyl-D-mannosamine => UDP-N-acetyl-D-mannosaminouronate. UDP-N-acetyl-D-mannosamine + 2 NAD+ + H2O <=> UDP-N-acetyl-D-mannosaminouronate + 2 NADH + 2 H+ (R03317, EC 1.1.1.336). Catalysed by UDP-N-acetyl-D-mannosaminuronic acid dehydrogenase: OH143_02240, OH143_05805.

Reaction sequence 6 (genes listed for only part of it):
1. D-Fructose 6-phosphate => D-Glucosamine 6-phosphate. Reaction R00768 (glmS), as in step 1 of reaction sequence 2.
2. D-Glucosamine 6-phosphate <=> D-Galactosamine 6-phosphate. Reaction R12220. No gene is listed for this step.
3. D-Galactosamine 6-phosphate => alpha-D-Galactosamine 1-phosphate. Reaction R12221. No gene is listed for this step.
4. alpha-D-Galactosamine 1-phosphate => N-Acetyl-alpha-D-galactosamine 1-phosphate. Acetyl-CoA + alpha-D-Galactosamine 1-phosphate <=> CoA + N-Acetyl-alpha-D-galactosamine 1-phosphate (R12242, EC 2.3.1.276). Catalysed by UDP-N-acetylglucosamine diphosphorylase / glucose-1-phosphate thymidylyltransferase / UDP-N-acetylgalactosamine diphosphorylase / glucosamine-1-phosphate N-acetyltransferase / galactosamine-1-phosphate N-acetyltransferase: OH143_05430.
5. N-Acetyl-alpha-D-galactosamine 1-phosphate => UDP-N-acetyl-D-galactosamine. UTP + N-Acetyl-alpha-D-galactosamine 1-phosphate <=> Diphosphate + UDP-N-acetyl-D-galactosamine (R10183, EC 2.7.7.83). Catalysed by UDP-N-acetylglucosamine diphosphorylase / glucose-1-phosphate thymidylyltransferase / UDP-N-acetylgalactosamine diphosphorylase / glucosamine-1-phosphate N-acetyltransferase / galactosamine-1-phosphate N-acetyltransferase: OH143_05430.

Reaction sequence 7 (genes listed for only part of it):
1. alpha-D-Glucose => alpha-D-Glucose 6-phosphate. ATP + alpha-D-Glucose <=> ADP + alpha-D-Glucose 6-phosphate (R01786, EC 2.7.1.2). Catalysed by glucokinase: OH143_06710.
2. alpha-D-Glucose 6-phosphate => D-Glucose 1-phosphate. D-Glucose 1-phosphate <=> alpha-D-Glucose 6-phosphate (R00959, EC 5.4.2.2). Catalysed by phosphomannomutase / phosphoglucomutase: glmM.
3. D-Glucose 1-phosphate => UDP-glucose. Reaction R00289. No gene is listed for this step.

Further reactions:
- UDP-2,3-diacetamido-2,3-dideoxy-alpha-D-glucuronate <=> UDP-2,3-diacetamido-2,3-dideoxy-alpha-D-mannuronate (R09600, EC 5.1.3.23). Catalysed by UDP-GlcNAc3NAcA epimerase: wecB (OH143_02235).
- UDP-glucose => UDP-glucuronate. UDP-glucose + H2O + 2 NAD+ <=> UDP-glucuronate + 2 NADH + 2 H+ (R00286, EC 1.1.1.22). Catalysed by UDPglucose 6-dehydrogenase: OH143_07795.
- UDP-glucose <=> UDP-alpha-D-galactose (R00291, EC 5.1.3.2). Catalysed by UDP-glucose 4-epimerase: OH143_10235.
- dTDP-6-deoxy-beta-L-talose <=> dTDP-L-rhamnose (R10279, EC 5.1.3.25). Catalysed by dTDP-L-rhamnose 4-epimerase: OH143_04415.

The pathway described above: Biosynthesis of nucleotide sugars - Methanoculleus submarinus
KEGG pathway msum01250
Class: Pathway map

Modules complete in this genome:
- dTDP-L-Rha biosynthesis, Glc-1P => dTDP-L-Rha (M00793)
- UDP-GlcNAc biosynthesis, prokaryotes, Fru-6P => UDP-GlcNAc (M00909)
- UDP-GalNAcA biosynthesis, UDP-GlcNAc => UDP-GalNAcA (M01036)
- UDP-ManNAcA biosynthesis, UDP-GlcNAc => UDP-ManNAcA (M01014)
- GDP-Man biosynthesis, Fru-6P => GDP-Man (M01000)
